# Cardiolipin Biosynthesis CL(16:0/20:4(5Z,8Z,11Z,14Z)/22:6(4Z,7Z,10Z,13Z,16Z,19Z)/16:0) (SMP0077540, PW078556)

Organism: Bos taurus
Category: Metabolic

## Description
Cardiolipin (CL) is an important component of the inner mitochondrial membrane where it constitutes about 20% of the total lipid composition. It is essential for the optimal function of numerous enzymes that are involved in mitochondrial energy metabolism. (Wikipedia) Cardiolipin biosynthesis occurs mainly in the mitochondria, but there also exists an alternative synthesis route for CDP-diacylglycerol that takes place in the endoplasmic reticulum. This second route may supplement this pathway. All membrane-localized enzymes are coloured dark green in the image. First, dihydroxyacetone phosphate (or glycerone phosphate) from glycolysis is used by the cytosolic enzyme glycerol-3-phosphate dehydrogenase [NAD(+)] to synthesize sn-glycerol 3-phosphate. Second, the mitochondrial outer membrane enzyme glycerol-3-phosphate acyltransferase esterifies an acyl-group to the sn-1 position of sn-glycerol 3-phosphate to form 1-acyl-sn-glycerol 3-phosphate (lysophosphatidic acid or LPA). Third, the enzyme 1-acyl-sn-glycerol-3-phosphate acyltransferase converts LPA into phosphatidic acid (PA or 1,2-diacyl-sn-glycerol 3-phosphate) by esterifying an acyl-group to the sn-2 position of the glycerol backbone. PA is then transferred to the inner mitochondrial membrane to continue cardiolipin synthesis. Fourth, magnesium-dependent phosphatidate cytidylyltransferase catalyzes the conversion of PA into CDP-diacylglycerol. Fifth, CDP-diacylglycerol--glycerol-3-phosphate 3-phosphatidyltransferase synthesizes phosphatidylglycerophosphate (PGP). Sixth, phosphatidylglycerophosphatase and protein-tyrosine phosphatase dephosphorylates PGP to form phosphatidylglycerol (PG). Last, cardiolipin synthase catalyzes the synthesis of cardiolipin by transferring a phosphatidyl group from a second CDP-diacylglycerol to PG. It requires a divalent metal cation cofactor.

## Reactions and transport
1. NADH + Dihydroxyacetone phosphate + Hydrogen Ion => NAD + Glycerol 3-phosphate; catalyst: Glycerol-3-phosphate dehydrogenase [NAD(+)], cytoplasmic (GPD1)
2. Palmityl-CoA + Glycerol 3-phosphate => Coenzyme A + LPA(16:0/0:0); catalyst: Dihydroxyacetone phosphate acyltransferase (GNPAT)
3. Arachidonyl-CoA + LPA(16:0/0:0) => Coenzyme A + PA(16:0/20:4(5Z,8Z,11Z,14Z)); catalyst: 1-acyl-sn-glycerol-3-phosphate acyltransferase delta (AGPAT4)
4. Transport: PA(16:0/20:4(5Z,8Z,11Z,14Z)) [Mitochondrial Outer Membrane] => PA(16:0/20:4(5Z,8Z,11Z,14Z)) [Mitochondrial Inner Membrane]
5. Cytidine triphosphate + PA(16:0/20:4(5Z,8Z,11Z,14Z)) => CDP-DG(16:0/20:4(5Z,8Z,11Z,14Z)) + Pyrophosphate; catalyst: Phosphatidate cytidylyltransferase 2 (CDS2); EC 2.7.7.41
6. CDP-DG(16:0/20:4(5Z,8Z,11Z,14Z)) + Glycerol 3-phosphate => Cytidine monophosphate + PGP(16:0/20:4(5Z,8Z,11Z,14Z)); catalyst: CDP-diacylglycerol--glycerol-3-phosphate 3-phosphatidyltransferase, mitochondrial (PGS1); EC 2.7.8.5
7. Water + PGP(16:0/20:4(5Z,8Z,11Z,14Z)) => PG(16:0/20:4(5Z,8Z,11Z,14Z)) + Phosphate; catalyst: Protein tyrosine phosphatase, mitochondrial 1 (PTPMT1)
8. PG(16:0/20:4(5Z,8Z,11Z,14Z)) + CDP-DG(22:6(4Z,7Z,10Z,13Z,16Z,19Z)/16:0) => Cytidine monophosphate + CL(16:0/20:4(5Z,8Z,11Z,14Z)/22:6(4Z,7Z,10Z,13Z,16Z,19Z)/16:0); catalyst: CRLS1 protein (CRLS1)

## Linked pathways
Glycolysis via Dihydroxyacetone phosphate

## Proteins
Glycerol-3-phosphate dehydrogenase [NAD(+)], cytoplasmic (GPD1, Q5EA88); Phosphatidate cytidylyltransferase 2 (CDS2, A0JNC1); Dihydroxyacetone phosphate acyltransferase (GNPAT, A4IF87); CDP-diacylglycerol--glycerol-3-phosphate 3-phosphatidyltransferase, mitochondrial (PGS1, Q2KJ28); CRLS1 protein (CRLS1, A5PJS7); Protein tyrosine phosphatase, mitochondrial 1 (PTPMT1, Q2NKZ7); 1-acyl-sn-glycerol-3-phosphate acyltransferase delta (AGPAT4, Q5E9R2)

## Metabolites
Arachidonyl-CoA; CDP-DG(16:0/20:4(5Z,8Z,11Z,14Z)); CDP-DG(22:6(4Z,7Z,10Z,13Z,16Z,19Z)/16:0); CL(16:0/20:4(5Z,8Z,11Z,14Z)/22:6(4Z,7Z,10Z,13Z,16Z,19Z)/16:0); Coenzyme A; Cytidine monophosphate; Cytidine triphosphate; Dihydroxyacetone phosphate; Glycerol 3-phosphate; Hydrogen Ion; LPA(16:0/0:0); NAD; NADH; PA(16:0/20:4(5Z,8Z,11Z,14Z)); PG(16:0/20:4(5Z,8Z,11Z,14Z)); PGP(16:0/20:4(5Z,8Z,11Z,14Z)); Palmityl-CoA; Phosphate; Pyrophosphate; Water